# Metabolic pathways - Escherichia coli O25b:K100:H4-ST131 EC958 (UPEC) (part 4 of 10)
KEGG pathway ecos01100
Organism: Escherichia coli O25b:K100:H4-ST131 EC958 (UPEC) (Prokaryotes > Bacteria > Enterobacteria > Escherichia)
The steps and any description are KEGG's general ones. This genome's genes are matched to them by orthology.

[De novo pyrimidine biosynthesis, glutamine (+ PRPP) => UMP (module M00051, complete in this genome)]
4. (S)-Dihydroorotate <=> Orotate. (S)-Dihydroorotate + Quinone <=> Orotate + Hydroquinone (R01868, EC 1.3.5.2). Catalysed by dihydroorotate dehydrogenase: pyrD (EC958_1149).
5. Orotate + 5-Phospho-alpha-D-ribose 1-diphosphate <=> Orotidine 5'-phosphate. Orotidine 5'-phosphate + Diphosphate <=> Orotate + 5-Phospho-alpha-D-ribose 1-diphosphate (R01870, EC 2.4.2.10). Catalysed by orotate phosphoribosyltransferase: pyrE (EC958_4050).
6. Orotidine 5'-phosphate <=> UMP. Orotidine 5'-phosphate <=> UMP + CO2 (R00965, EC 4.1.1.23). Catalysed by orotidine-5'-phosphate decarboxylase: pyrF (EC958_1614).

[Glyoxylate cycle (module M00012, complete in this genome)]
1. Acetyl-CoA + Oxaloacetate <=> Citrate. Reaction R00351 (gltA, prpC), as in step 1 of module M00009.
2. Citrate <=> cis-Aconitate. Reaction R01325 (acnB, acnA), as in step 2 of module M00009.
3. cis-Aconitate <=> Isocitrate. Reaction R01900 (acnB, acnA), as in step 2 of module M00009.
4. Isocitrate <=> Glyoxylate. Isocitrate <=> Succinate + Glyoxylate (R00479, EC 4.1.3.1). Catalysed by isocitrate/methylisocitrate lyase: aceA.
5. Acetyl-CoA + Glyoxylate <=> (S)-Malate. (S)-Malate + CoA <=> Acetyl-CoA + H2O + Glyoxylate (R00472, EC 2.3.3.9). Catalysed by malate synthase: glcB (EC958_3361), aceB (EC958_4461).
6. (S)-Malate <=> Oxaloacetate. Reaction R00342 (EC958_3628), as in step 10 of module M00009.

[Trans-cinnamate degradation, trans-cinnamate => acetyl-CoA (module M00545, complete in this genome)]
1. trans-Cinnamate <=> cis-3-(3-Carboxyethenyl)-3,5-cyclohexadiene-1,2-diol. Reaction R06783. No gene is listed for this step.
2. cis-3-(3-Carboxyethenyl)-3,5-cyclohexadiene-1,2-diol <=> trans-2,3-Dihydroxycinnamate. Reaction R06785. No gene is listed for this step.
3. From the substrate of step 1: trans-Cinnamate <=> trans-3-Hydroxycinnamate. Reaction R06781. No gene is listed for this step.
4. trans-3-Hydroxycinnamate <=> trans-2,3-Dihydroxycinnamate. trans-3-Hydroxycinnamate + Oxygen + NADH + H+ <=> trans-2,3-Dihydroxycinnamate + H2O + NAD+ (R06787, EC 1.14.13.127). Catalysed by 3-(3-hydroxy-phenyl)propionate hydroxylase: EC958_0491.
5. trans-2,3-Dihydroxycinnamate <=> 2-Hydroxy-6-ketononatrienedioate. trans-2,3-Dihydroxycinnamate + Oxygen <=> 2-Hydroxy-6-ketononatrienedioate (R06788, EC 1.13.11.16). Catalysed by 2,3-dihydroxyphenylpropionate 1,2-dioxygenase: EC958_0492.
6. 2-Hydroxy-6-ketononatrienedioate <=> 2-Hydroxy-2,4-pentadienoate. 2-Hydroxy-6-ketononatrienedioate + H2O <=> 2-Hydroxy-2,4-pentadienoate + Fumarate (R06789, EC 3.7.1.14). Catalysed by 2-hydroxy-6-oxonona-2,4-dienedioate hydrolase: EC958_0493.
7. 2-Hydroxy-2,4-pentadienoate <=> 4-Hydroxy-2-oxopentanoate. 2-Hydroxy-2,4-pentadienoate + H2O <=> 4-Hydroxy-2-oxopentanoate (R02601, EC 4.2.1.80). Catalysed by 2-keto-4-pentenoate hydratase: EC958_0494.
8. 4-Hydroxy-2-oxopentanoate <=> Acetaldehyde. Acetaldehyde + Pyruvate <=> 4-Hydroxy-2-oxopentanoate (R00750, EC 4.1.3.39). Catalysed by 4-hydroxy 2-oxovalerate aldolase: EC958_0496.
9. Acetaldehyde <=> Acetyl-CoA. Acetaldehyde + CoA + NAD+ <=> Acetyl-CoA + NADH + H+ (R00228, EC 1.2.1.10). Catalysed by aldehyde dehydrogenase: eutE (EC958_2771); acetaldehyde dehydrogenase / alcohol dehydrogenase: adhE (EC958_1514); acetaldehyde dehydrogenase: EC958_0495.

[Und-P-alpha-L-Ara4N biosynthesis, UDP-Glc => UDP-L-Ara4FN => Und-P-alpha-L-Ara4N (module M00761, complete in this genome)]
1. UDP-glucose <=> UDP-glucuronate. UDP-glucose + H2O + 2 NAD+ <=> UDP-glucuronate + 2 NADH + 2 H+ (R00286, EC 1.1.1.22). Catalysed by UDPglucose 6-dehydrogenase: EC958_2369.
2. UDP-glucuronate <=> UDP-L-Ara4O. UDP-glucuronate + NAD+ <=> UDP-L-Ara4O + CO2 + NADH + H+ (R07658, EC 1.1.1.305). Catalysed by UDP-4-amino-4-deoxy-L-arabinose formyltransferase / UDP-glucuronic acid dehydrogenase (UDP-4-keto-hexauronic acid decarboxylating): yfbG (EC958_2593).
3. UDP-L-Ara4O <=> UDP-L-Ara4N. UDP-L-Ara4O + L-Glutamate <=> UDP-L-Ara4N + 2-Oxoglutarate (R07659, EC 2.6.1.87). Catalysed by UDP-4-amino-4-deoxy-L-arabinose-oxoglutarate aminotransferase: yfbE (EC958_2591).
4. UDP-L-Ara4N <=> UDP-L-Ara4FN. 10-Formyltetrahydrofolate + UDP-L-Ara4N <=> Tetrahydrofolate + UDP-L-Ara4FN (R07660, EC 2.1.2.13). Catalysed by UDP-4-amino-4-deoxy-L-arabinose formyltransferase / UDP-glucuronic acid dehydrogenase (UDP-4-keto-hexauronic acid decarboxylating): yfbG.
5. UDP-L-Ara4FN <=> Undecaprenyl phosphate alpha-L-Ara4FN. UDP-L-Ara4FN + di-trans,poly-cis-Undecaprenyl phosphate <=> Undecaprenyl phosphate alpha-L-Ara4FN + UDP (R07661, EC 2.4.2.53). Catalysed by undecaprenyl-phosphate 4-deoxy-4-formamido-L-arabinose transferase: EC958_2592.
6. Undecaprenyl phosphate alpha-L-Ara4FN <=> Undecaprenyl phosphate alpha-L-Ara4N. Undecaprenyl phosphate alpha-L-Ara4FN + H2O <=> Undecaprenyl phosphate alpha-L-Ara4N + Formate (R07662, EC 3.5.1.-). Catalysed by undecaprenyl phosphate-alpha-L-ara4FN deformylase: yfbH (EC958_2594).

[Pyrimidine deoxyribonucleotide biosynthesis, UDP => dTTP (module M00938, complete in this genome)]
1. UDP <=> dUDP. Reaction R02018 (nrdA, nrdE, nrdB, nrdF), as in step 7 of module M00053.
2. dUDP <=> dUTP. Reaction R02331 (EC958_2828), as in step 8 of module M00053.
3. dUTP <=> dUMP. dUTP + H2O <=> dUMP + Diphosphate (R02100, EC 3.6.1.23). Catalysed by dUTP diphosphatase: EC958_4048.
4. dUMP <=> dTMP. dUMP + 5,10-Methylenetetrahydrofolate <=> Dihydrofolate + dTMP (R02101, EC 2.1.1.45). Catalysed by thymidylate synthase: thyA (EC958_5050).
5. dTMP <=> dTDP. ATP + dTMP <=> ADP + dTDP (R02094, EC 2.7.4.9). Catalysed by dTMP kinase: EC958_1294.
6. dTDP <=> dTTP. ATP + dTDP <=> ADP + dTTP (R02093, EC 2.7.4.6). Catalysed by nucleoside-diphosphate kinase: EC958_2828.

[Adenine ribonucleotide degradation, AMP => Urate (module M00958, complete in this genome)]
1. AMP <=> IMP. Reaction R00181. No gene is listed for this step.
2. IMP <=> Inosine. IMP + H2O <=> Inosine + Orthophosphate (R01126, EC 3.1.3.5, 3.1.3.-). Catalysed by 5'-nucleotidase: nagD (EC958_0783); 5'/3'-nucleotidase: surE (EC958_3015); 5'-nucleotidase / UDP-sugar diphosphatase: ushA (EC958_0619); GMP/IMP 5'-nucleotidase: yrfG (EC958_3790).
3. From the substrate of step 1: AMP <=> Adenosine. AMP + H2O <=> Adenosine + Orthophosphate (R00183, EC 3.1.3.5). Catalysed by 5'-nucleotidase: nagD; 5'/3'-nucleotidase: surE; 5'-nucleotidase / UDP-sugar diphosphatase: ushA.
4. Adenosine <=> Inosine. Adenosine + H2O <=> Inosine + Ammonia (R01560, EC 3.5.4.4). Catalysed by adenosine deaminase: EC958_1844; purine-nucleoside/S-methyl-5'-thioadenosine phosphorylase / adenosine deaminase: yfiH (EC958_2897).
5. Inosine <=> Hypoxanthine. Inosine + Orthophosphate <=> Hypoxanthine + alpha-D-Ribose 1-phosphate (R01863, EC 2.4.2.1). Catalysed by purine-nucleoside phosphorylase: xapA (EC958_5019); purine-nucleoside phosphorylase: deoD (EC958_0114); purine-nucleoside/S-methyl-5'-thioadenosine phosphorylase / adenosine deaminase: yfiH; purine/pyrimidine-nucleoside phosphorylase: yaiE (EC958_0528).
6. Hypoxanthine <=> Xanthine. Hypoxanthine + NAD+ + H2O <=> Xanthine + NADH + H+ (R01768, EC 1.17.1.4). Catalysed by xanthine dehydrogenase molybdenum-binding subunit: EC958_3147; xanthine dehydrogenase FAD-binding subunit: ygeT (EC958_3148); xanthine dehydrogenase iron-sulfur-binding subunit: EC958_3149.
7. Xanthine <=> Urate. Xanthine + NAD+ + H2O <=> Urate + NADH + H+ (R02103, EC 1.17.1.4). Catalysed by xanthine dehydrogenase molybdenum-binding subunit: EC958_3147; xanthine dehydrogenase FAD-binding subunit: ygeT; xanthine dehydrogenase iron-sulfur-binding subunit: EC958_3149.

[Ornithine biosynthesis, glutamate => ornithine (module M00028, complete in this genome)]
1. L-Glutamate <=> N-Acetyl-L-glutamate. Acetyl-CoA + L-Glutamate <=> CoA + N-Acetyl-L-glutamate (R00259, EC 2.3.1.1). Catalysed by amino-acid N-acetyltransferase: argA (EC958_5044).
2. N-Acetyl-L-glutamate <=> N-Acetyl-L-glutamate 5-phosphate. ATP + N-Acetyl-L-glutamate <=> ADP + N-Acetyl-L-glutamate 5-phosphate (R02649, EC 2.7.2.8). Catalysed by acetylglutamate kinase: argB (EC958_4445).
3. N-Acetyl-L-glutamate 5-phosphate <=> N-Acetyl-L-glutamate 5-semialdehyde. N-Acetyl-L-glutamate 5-semialdehyde + Orthophosphate + NADP+ <=> N-Acetyl-L-glutamate 5-phosphate + NADPH + H+ (R03443, EC 1.2.1.38). Catalysed by N-acetyl-gamma-glutamyl-phosphate reductase: argC (EC958_4444).
4. N-Acetyl-L-glutamate 5-semialdehyde <=> N-Acetylornithine. N-Acetylornithine + 2-Oxoglutarate <=> N-Acetyl-L-glutamate 5-semialdehyde + L-Glutamate (R02283, EC 2.6.1.11). Catalysed by acetylornithine/N-succinyldiaminopimelate aminotransferase: argD.
5. N-Acetylornithine <=> L-Ornithine. N-Acetylornithine + H2O <=> Acetate + L-Ornithine (R00669, EC 3.5.1.16). Catalysed by acetylornithine deacetylase: argE (EC958_4443).

[Guanine ribonucleotide biosynthesis, IMP => GDP,GTP (module M00050, complete in this genome)]
1. IMP <=> Xanthosine 5'-phosphate. IMP + NAD+ + H2O <=> Xanthosine 5'-phosphate + NADH + H+ (R01130, EC 1.1.1.205). Catalysed by IMP dehydrogenase: guaB (EC958_2815).
2. Xanthosine 5'-phosphate <=> GMP. ATP + Xanthosine 5'-phosphate + Ammonia <=> AMP + Diphosphate + GMP (R01230, EC 6.3.5.2). Catalysed by GMP synthase (glutamine-hydrolysing): guaA (EC958_2814). Alternatively: ATP + Xanthosine 5'-phosphate + L-Glutamine + H2O <=> AMP + Diphosphate + GMP + L-Glutamate (R01231, EC 6.3.5.2). Catalysed by GMP synthase (glutamine-hydrolysing): guaA.
3. GMP <=> GDP. ATP + GMP <=> ADP + GDP (R00332, EC 2.7.4.8). Catalysed by guanylate kinase: EC958_4055.
4. GDP <=> GTP. ATP + GDP <=> ADP + GTP (R00330, EC 2.7.4.6). Catalysed by nucleoside-diphosphate kinase: EC958_2828.

[Pyrimidine ribonucleotide biosynthesis, UMP => UDP/UTP,CDP/CTP (module M00052, complete in this genome)]
1. UMP <=> UDP. ATP + UMP <=> ADP + UDP (R00158, EC 2.7.4.22). Catalysed by uridylate kinase: pyrH (EC958_0317).
2. UDP <=> UTP. ATP + UDP <=> ADP + UTP (R00156, EC 2.7.4.6). Catalysed by nucleoside-diphosphate kinase: EC958_2828.
3. UTP <=> CTP. ATP + UTP + Ammonia <=> ADP + Orthophosphate + CTP (R00571, EC 6.3.4.2). Catalysed by CTP synthase: pyrG (EC958_3049). Alternatively: ATP + UTP + L-Glutamine + H2O <=> ADP + Orthophosphate + CTP + L-Glutamate (R00573, EC 6.3.4.2). Catalysed by CTP synthase: pyrG.
4. CTP <=> CDP. ATP + CDP <=> ADP + CTP (R00570, EC 2.7.4.6). Catalysed by nucleoside-diphosphate kinase: EC958_2828.

[Glucuronate degradation, glucuronate => pyruvate + glyceraldehyde-3P (module M00061, complete in this genome)]
1. D-Glucuronate <=> D-Fructuronate (R01482, EC 5.3.1.12). Catalysed by glucuronate isomerase: uxaC (EC958_3498).
2. D-Fructuronate <=> D-Mannonate. D-Mannonate + NAD+ <=> D-Fructuronate + NADH + H+ (R02454, EC 1.1.1.57). Catalysed by fructuronate reductase: uxuB (EC958_0054), ydfI (EC958_1796).
3. D-Mannonate <=> 2-Dehydro-3-deoxy-D-gluconate. D-Mannonate <=> 2-Dehydro-3-deoxy-D-gluconate + H2O (R05606, EC 4.2.1.8). Catalysed by mannonate dehydratase: uxuA (EC958_0053); mannonate dehydratase: rspA (EC958_1799).
4. 2-Dehydro-3-deoxy-D-gluconate <=> 2-Dehydro-3-deoxy-6-phospho-D-gluconate. ATP + 2-Dehydro-3-deoxy-D-gluconate <=> ADP + 2-Dehydro-3-deoxy-6-phospho-D-gluconate (R01541, EC 2.7.1.45). Catalysed by 2-dehydro-3-deoxygluconokinase: kdgK (EC958_3931).
5. 2-Dehydro-3-deoxy-6-phospho-D-gluconate <=> Pyruvate + D-Glyceraldehyde 3-phosphate. 2-Dehydro-3-deoxy-6-phospho-D-gluconate <=> D-Glyceraldehyde 3-phosphate + Pyruvate (R05605, EC 4.1.2.14). Catalysed by 2-dehydro-3-deoxyphosphogluconate aldolase / (4S)-4-hydroxy-2-oxoglutarate aldolase: EC958_2070.

[ADP-LDmanHep biosynthesis, sedoheptulose-7P => ADP-LDmanHep (module M00064, complete in this genome)]
1. Sedoheptulose 7-phosphate <=> D-glycero-beta-D-manno-Heptose 7-phosphate (R05645, EC 5.3.1.28). Catalysed by D-sedoheptulose 7-phosphate isomerase: lpcA (EC958_0362).
2. D-glycero-beta-D-manno-Heptose 7-phosphate <=> D-glycero-beta-D-manno-Heptose 1,7-bisphosphate. ATP + D-glycero-beta-D-manno-Heptose 7-phosphate <=> ADP + D-glycero-beta-D-manno-Heptose 1,7-bisphosphate (R05646, EC 2.7.1.167). Catalysed by D-beta-D-heptose 7-phosphate kinase / D-beta-D-heptose 1-phosphate adenosyltransferase: EC958_3456.
3. D-glycero-beta-D-manno-Heptose 1,7-bisphosphate <=> D-glycero-beta-D-manno-Heptose 1-phosphate. D-glycero-beta-D-manno-Heptose 1,7-bisphosphate + H2O <=> D-glycero-beta-D-manno-Heptose 1-phosphate + Orthophosphate (R05647, EC 3.1.3.82). Catalysed by D-glycero-D-manno-heptose 1,7-bisphosphate phosphatase: yaeD (EC958_0347).
4. D-glycero-beta-D-manno-Heptose 1-phosphate <=> ADP-D-glycero-beta-D-manno-heptose. ATP + D-glycero-beta-D-manno-Heptose 1-phosphate <=> Diphosphate + ADP-D-glycero-beta-D-manno-heptose (R05644, EC 2.7.7.70). Catalysed by D-beta-D-heptose 7-phosphate kinase / D-beta-D-heptose 1-phosphate adenosyltransferase: EC958_3456.
5. ADP-D-glycero-beta-D-manno-heptose <=> ADP-L-glycero-beta-D-manno-heptose (R05176, EC 5.1.3.20). Catalysed by ADP-L-glycero-D-manno-heptose 6-epimerase: rfaD (EC958_4026).

[NAD biosynthesis, aspartate => quinolinate => NAD (module M00115, complete in this genome)]
1. L-Aspartate <=> Iminoaspartate. L-Aspartate + Oxygen <=> Iminoaspartate + Hydrogen peroxide (R00481, EC 1.4.3.16). Catalysed by L-aspartate oxidase: nadB (EC958_2880).
2. Iminoaspartate <=> Quinolinate. Quinolinate + 2 H2O + Orthophosphate <=> Iminoaspartate + Glycerone phosphate (R04292, EC 2.5.1.72). Catalysed by quinolinate synthase: nadA (EC958_0862).
3. Quinolinate <=> Nicotinate D-ribonucleotide. Nicotinate D-ribonucleotide + Diphosphate + CO2 <=> Quinolinate + 5-Phospho-alpha-D-ribose 1-diphosphate (R03348, EC 2.4.2.19). Catalysed by nicotinate-nucleotide pyrophosphorylase (carboxylating): nadC (EC958_0248).
4. Nicotinate D-ribonucleotide <=> Deamino-NAD+. ATP + Nicotinate D-ribonucleotide <=> Diphosphate + Deamino-NAD+ (R03005, EC 2.7.7.1, 2.7.7.18). Catalysed by nicotinate-nucleotide adenylyltransferase: ybeN (EC958_0758); HTH-type transcriptional regulator, transcriptional repressor of NAD biosynthesis genes: nadR (EC958_0120), EC958_4514.
5. Deamino-NAD+ <=> NAD+. ATP + Deamino-NAD+ + Ammonia <=> AMP + Diphosphate + NAD+ (R00189, EC 6.3.1.5). Catalysed by NAD+ synthase: nadE (EC958_1961).

[Pantothenate biosynthesis, valine/L-aspartate => pantothenate (module M00119, complete in this genome)]
1. L-Valine <=> 3-Methyl-2-oxobutanoic acid. Reaction R01214 (ilvE), as in step 5 of module M00019.
2. 3-Methyl-2-oxobutanoic acid <=> 2-Dehydropantoate. 5,10-Methylenetetrahydrofolate + 3-Methyl-2-oxobutanoic acid + H2O <=> Tetrahydrofolate + 2-Dehydropantoate (R01226, EC 2.1.2.11). Catalysed by 3-methyl-2-oxobutanoate hydroxymethyltransferase: panB (EC958_0277).
3. 2-Dehydropantoate <=> (R)-Pantoate. (R)-Pantoate + NADP+ <=> 2-Dehydropantoate + NADPH + H+ (R02472, EC 1.1.1.169). Catalysed by 2-dehydropantoate 2-reductase: apbA (EC958_0563).
4. New starting compound: L-Aspartate <=> beta-Alanine. L-Aspartate <=> beta-Alanine + CO2 (R00489, EC 4.1.1.11, 4.1.1.15). Catalysed by aspartate 1-decarboxylase: panD (EC958_0273); glutamate decarboxylase: gadB (EC958_1756), gadA (EC958_3921).
5. (R)-Pantoate + beta-Alanine <=> Pantothenate. ATP + (R)-Pantoate + beta-Alanine <=> AMP + Diphosphate + Pantothenate (R02473, EC 6.3.2.1). Catalysed by pantoate--beta-alanine ligase: panC (EC958_0276).

[Coenzyme A biosynthesis, pantothenate => CoA (module M00120, complete in this genome)]
1. Pantothenate <=> D-4'-Phosphopantothenate. ATP + Pantothenate <=> ADP + D-4'-Phosphopantothenate (R03018, EC 2.7.1.33). Catalysed by type I pantothenate kinase: coaA (EC958_5090).
2. D-4'-Phosphopantothenate <=> (R)-4'-Phosphopantothenoyl-L-cysteine. CTP + D-4'-Phosphopantothenate + L-Cysteine <=> CMP + Diphosphate + (R)-4'-Phosphopantothenoyl-L-cysteine (R04231, EC 6.3.2.5). Catalysed by phosphopantothenoylcysteine decarboxylase / phosphopantothenate---cysteine ligase: EC958_4047.
3. (R)-4'-Phosphopantothenoyl-L-cysteine <=> Pantetheine 4'-phosphate. (R)-4'-Phosphopantothenoyl-L-cysteine <=> Pantetheine 4'-phosphate + CO2 (R03269, EC 4.1.1.36). Catalysed by phosphopantothenoylcysteine decarboxylase / phosphopantothenate---cysteine ligase: EC958_4047.
4. Pantetheine 4'-phosphate <=> Dephospho-CoA. ATP + Pantetheine 4'-phosphate <=> Diphosphate + Dephospho-CoA (R03035, EC 2.7.7.3). Catalysed by pantetheine-phosphate adenylyltransferase: kdtB (EC958_4042).
5. Dephospho-CoA <=> CoA. ATP + Dephospho-CoA <=> ADP + CoA (R00130, EC 2.7.1.24). Catalysed by dephospho-CoA kinase: coaE (EC958_0243).

[Biotin biosynthesis, pimeloyl-ACP/CoA => biotin (module M00123, complete in this genome)]
1. Pimeloyl-[acyl-carrier protein] <=> 8-Amino-7-oxononanoate. Pimeloyl-[acyl-carrier protein] + L-Alanine <=> 8-Amino-7-oxononanoate + Acyl-carrier protein + CO2 (R10124, EC 2.3.1.47). Catalysed by 8-amino-7-oxononanoate synthase: bioF (EC958_0888).
2. New starting compound: Pimeloyl-CoA <=> 8-Amino-7-oxononanoate. Pimeloyl-CoA + L-Alanine <=> 8-Amino-7-oxononanoate + CoA + CO2 (R03210, EC 2.3.1.47). Catalysed by 8-amino-7-oxononanoate synthase: bioF.
3. 8-Amino-7-oxononanoate <=> 7,8-Diaminononanoate. S-Adenosyl-L-methionine + 8-Amino-7-oxononanoate <=> S-Adenosyl-4-methylthio-2-oxobutanoate + 7,8-Diaminononanoate (R03231, EC 2.6.1.62). Catalysed by adenosylmethionine---8-amino-7-oxononanoate aminotransferase: bioA (EC958_0886).
4. 7,8-Diaminononanoate <=> Dethiobiotin. ATP + 7,8-Diaminononanoate + CO2 <=> ADP + Orthophosphate + Dethiobiotin (R03182, EC 6.3.3.3). Catalysed by dethiobiotin synthetase: bioD (EC958_0890), ynfK (EC958_4930).
5. Dethiobiotin <=> Biotin. Dethiobiotin + Sulfur donor + 2 S-Adenosyl-L-methionine + 2 e- + 2 H+ <=> Biotin + 2 L-Methionine + 2 5'-Deoxyadenosine (R01078, EC 2.8.1.6). Catalysed by biotin synthase: bioB (EC958_0887).

[Ascorbate degradation, ascorbate => D-xylulose-5P (module M00550, complete in this genome)]
1. Ascorbate <=> L-Ascorbate 6-phosphate. Protein N(pi)-phospho-L-histidine + Ascorbate <=> Protein histidine + L-Ascorbate 6-phosphate (R07671, EC 2.7.1.194). Catalysed by ascorbate PTS system EIIA or EIIAB component: sgaA (EC958_4682); ascorbate PTS system EIIB component: sgaB (EC958_4681); ascorbate PTS system EIIC component: sgaT (EC958_4680), EC958_4769.
2. L-Ascorbate 6-phosphate <=> 3-Dehydro-L-gulonate 6-phosphate. L-Ascorbate 6-phosphate + H2O <=> 3-Dehydro-L-gulonate 6-phosphate (R07677, EC 3.1.1.-). Catalysed by L-ascorbate 6-phosphate lactonase: yjfR (EC958_4679).
3. 3-Dehydro-L-gulonate 6-phosphate <=> L-Xylulose 5-phosphate. 3-Dehydro-L-gulonate 6-phosphate + H+ <=> L-Xylulose 5-phosphate + CO2 (R07125, EC 4.1.1.85). Catalysed by 3-dehydro-L-gulonate-6-phosphate decarboxylase: sgbH (EC958_3989), sgaH (EC958_4683).
4. L-Xylulose 5-phosphate <=> L-Ribulose 5-phosphate. L-Ribulose 5-phosphate <=> L-Xylulose 5-phosphate (R03244, EC 5.1.3.22). Catalysed by L-ribulose-5-phosphate 3-epimerase: sgbU (EC958_3990), sgaU (EC958_4684).
5. L-Ribulose 5-phosphate <=> D-Xylulose 5-phosphate (R05850, EC 5.1.3.4). Catalysed by L-ribulose-5-phosphate 4-epimerase: araD (EC958_0195), sgbE (EC958_3991), sgaE (EC958_4685).

[Dissimilatory nitrate reduction, nitrate => ammonia (module M00530, complete in this genome)]
1. Nitrate <=> Nitrite. Nitrite + Acceptor + H2O <=> Nitrate + Reduced acceptor (R00798, EC 1.7.99.-). Catalysed by nitrate reductase / nitrite oxidoreductase, alpha subunit: narG (EC958_1494), narZ (EC958_1735); nitrate reductase / nitrite oxidoreductase, beta subunit: narH (EC958_1495), narY (EC958_1734); nitrate reductase gamma subunit: narI (EC958_1497), narV (EC958_1732); nitrate reductase (cytochrome): napA (EC958_2542); nitrate reductase (cytochrome), electron transfer subunit: napB (EC958_2539). Alternatively: Nitrate + Hydroquinone <=> Nitrite + Quinone + H2O (R09497, EC 1.7.5.1). Catalysed by nitrate reductase / nitrite oxidoreductase, alpha subunit: narG, narZ; nitrate reductase / nitrite oxidoreductase, beta subunit: narH, narY; nitrate reductase gamma subunit: narI, narV. Alternatively: 2 Ferrocytochrome + Nitrate <=> 2 Ferricytochrome + Nitrite + H2O (R03071, EC 1.9.6.1). Catalysed by nitrate reductase (cytochrome): napA.
2. Nitrite <=> Ammonia. Ammonia + 3 NAD+ + 2 H2O <=> Nitrite + 3 NADH + 3 H+ (R00787, EC 1.7.1.15). Catalysed by nitrite reductase (NADH) large subunit: nirB (EC958_3762); nitrite reductase (NADH) small subunit: nirD (EC958_3763). Alternatively: Ammonia + 2 H2O + 6 Ferricytochrome c <=> Nitrite + 6 Ferrocytochrome c + 6 H+ (R05712, EC 1.7.2.2). Catalysed by nitrite reductase (cytochrome c-552): nrfA (EC958_4543).

[Galacturonate degradation, bacteria, galacturonate => pyruvate + glyceraldehyde-3P (module M00631, complete in this genome)]
1. D-Galacturonate <=> D-Tagaturonate (R01983, EC 5.3.1.12). Catalysed by glucuronate isomerase: uxaC.
2. D-Tagaturonate <=> D-Altronate. D-Altronate + NAD+ <=> D-Tagaturonate + NADH + H+ (R02555, EC 1.1.1.58). Catalysed by tagaturonate reductase: uxaB (EC958_1777).
3. D-Altronate <=> 2-Dehydro-3-deoxy-D-gluconate. D-Altronate <=> 2-Dehydro-3-deoxy-D-gluconate + H2O (R01540, EC 4.2.1.7). Catalysed by altronate hydrolase: uxaA (EC958_3497); altronate dehydratase large subunit: EC958_0830.
4. 2-Dehydro-3-deoxy-D-gluconate <=> 2-Dehydro-3-deoxy-6-phospho-D-gluconate. Reaction R01541 (kdgK), as in step 4 of module M00061.
5. 2-Dehydro-3-deoxy-6-phospho-D-gluconate <=> Pyruvate + D-Glyceraldehyde 3-phosphate. Reaction R05605 (EC958_2070), as in step 5 of module M00061.

[Arginine succinyltransferase pathway, arginine => glutamate (module M00879, complete in this genome)]
1. L-Arginine <=> N2-Succinyl-L-arginine. Succinyl-CoA + L-Arginine <=> CoA + N2-Succinyl-L-arginine (R00832, EC 2.3.1.109). Catalysed by arginine N-succinyltransferase: astA (EC958_1967).
2. N2-Succinyl-L-arginine <=> N2-Succinyl-L-ornithine. N2-Succinyl-L-arginine + 2 H2O <=> N2-Succinyl-L-ornithine + CO2 + 2 Ammonia (R04189, EC 3.5.3.23). Catalysed by succinylarginine dihydrolase: astB (EC958_1965).
3. N2-Succinyl-L-ornithine <=> N-Succinyl-L-glutamate 5-semialdehyde. N2-Succinyl-L-ornithine + 2-Oxoglutarate <=> N-Succinyl-L-glutamate 5-semialdehyde + L-Glutamate (R04217, EC 2.6.1.81). Catalysed by succinylornithine aminotransferase: astC (EC958_1968).
4. N-Succinyl-L-glutamate 5-semialdehyde <=> N-Succinyl-L-glutamate. N-Succinyl-L-glutamate 5-semialdehyde + NAD+ + H2O <=> N-Succinyl-L-glutamate + NADH + H+ (R05049, EC 1.2.1.71). Catalysed by succinylglutamic semialdehyde dehydrogenase: astD (EC958_1966).
5. N-Succinyl-L-glutamate <=> L-Glutamate. N-Succinyl-L-glutamate + H2O <=> L-Glutamate + Succinate (R00411, EC 3.5.1.96). Catalysed by succinylglutamate desuccinylase: astE (EC958_1964).

[Molybdenum cofactor biosynthesis, GTP => molybdenum cofactor (module M00880, complete in this genome)]
1. GTP <=> (8S)-3',8-Cyclo-7,8-dihydroguanosine 5'-triphosphate. GTP + S-Adenosyl-L-methionine + Reduced acceptor <=> (8S)-3',8-Cyclo-7,8-dihydroguanosine 5'-triphosphate + 5'-Deoxyadenosine + L-Methionine + Acceptor (R09394, EC 4.1.99.22). Catalysed by GTP 3',8-cyclase: moaA (EC958_0893).
2. (8S)-3',8-Cyclo-7,8-dihydroguanosine 5'-triphosphate <=> Precursor Z. (8S)-3',8-Cyclo-7,8-dihydroguanosine 5'-triphosphate + H2O <=> Precursor Z + Diphosphate (R11372, EC 4.6.1.17). Catalysed by cyclic pyranopterin monophosphate synthase: moaC (EC958_0895).
3. Precursor Z <=> Molybdopterin. Precursor Z + 2 Thiocarboxy-[sulfur-carrier protein] <=> Molybdopterin + 2 Sulfur-carrier protein (R09395, EC 2.8.1.12). Catalysed by molybdopterin synthase catalytic subunit: moaE (EC958_0897).
4. Molybdopterin <=> Adenylated molybdopterin. ATP + Molybdopterin <=> Diphosphate + Adenylated molybdopterin (R09726, EC 2.7.7.75). Catalysed by molybdopterin adenylyltransferase: moaB (EC958_0894); molybdopterin adenylyltransferase: EC958_0142.
5. Adenylated molybdopterin <=> Molybdoenzyme molybdenum cofactor. Adenylated molybdopterin + Molybdate <=> Molybdoenzyme molybdenum cofactor + AMP + H2O (R09735, EC 2.10.1.1). Catalysed by molybdopterin molybdotransferase: moeA (EC958_0939).

[Pyrimidine degradation, uracil => 3-hydroxypropanoate (module M00939, complete in this genome)]
1. Uracil <=> (Z)-3-Ureidoacrylate peracid. Uracil + Reduced FMN + Oxygen <=> (Z)-3-Ureidoacrylate peracid + FMN (R09936, EC 1.14.99.46). Catalysed by pyrimidine oxygenase: ycdM (EC958_1209); flavin reductase: nmoB (EC958_1204).
2. (Z)-3-Ureidoacrylate peracid <=> (Z)-3-Peroxyaminoacrylate. (Z)-3-Ureidoacrylate peracid + H2O <=> (Z)-3-Peroxyaminoacrylate + Carbamate (R09947, EC 3.5.1.110). Catalysed by ureidoacrylate peracid hydrolase: ycdL (EC958_1208).
3. (Z)-3-Peroxyaminoacrylate <=> Aminoacrylate (R09982). Catalysed by aminoacrylate peracid reductase: ycdK (EC958_1207).
4. Aminoacrylate <=> 3-Oxopropanoate. Aminoacrylate + H2O <=> 3-Oxopropanoate + Ammonia (R09983, EC 3.5.1.-). Catalysed by aminoacrylate hydrolase: ycdJ (EC958_1206).
5. 3-Oxopropanoate <=> 3-Hydroxypropanoate. 3-Hydroxypropanoate + NADP+ <=> 3-Oxopropanoate + NADPH + H+ (R09289, EC 1.1.1.-). Catalysed by 3-hydroxypropanoate dehydrogenase: EC958_1205; 3-hydroxy acid dehydrogenase / malonic semialdehyde reductase: ydfG (EC958_1793).

[GABA (gamma-Aminobutyrate) shunt (module M00027, complete in this genome)]
1. L-Glutamate <=> 4-Aminobutanoate. L-Glutamate <=> 4-Aminobutanoate + CO2 (R00261, EC 4.1.1.15). Catalysed by glutamate decarboxylase: gadB, gadA.
2. 4-Aminobutanoate <=> Succinate semialdehyde. 4-Aminobutanoate + 2-Oxoglutarate <=> Succinate semialdehyde + L-Glutamate (R01648, EC 2.6.1.19). Catalysed by 4-aminobutyrate aminotransferase / (S)-3-amino-2-methylpropionate transaminase / 5-aminovalerate transaminase: gabT.
3. Succinate semialdehyde <=> Succinate. Succinate semialdehyde + NAD+ + H2O <=> Succinate + NADH + H+ (R00713, EC 1.2.1.16, 1.2.1.24). Catalysed by succinate-semialdehyde dehydrogenase / glutarate-semialdehyde dehydrogenase: gabD; succinate-semialdehyde dehydrogenase: yneI (EC958_1781). Alternatively: Succinate semialdehyde + NADP+ + H2O <=> Succinate + NADPH + H+ (R00714, EC 1.2.1.16, 1.2.1.79). Catalysed by succinate-semialdehyde dehydrogenase / glutarate-semialdehyde dehydrogenase: gabD; succinate-semialdehyde dehydrogenase: yneI.

[Adenine ribonucleotide biosynthesis, IMP => ADP,ATP (module M00049, complete in this genome)]
1. IMP <=> N6-(1,2-Dicarboxyethyl)-AMP. GTP + IMP + L-Aspartate <=> GDP + Orthophosphate + N6-(1,2-Dicarboxyethyl)-AMP (R01135, EC 6.3.4.4). Catalysed by adenylosuccinate synthase: purA (EC958_4664).
2. N6-(1,2-Dicarboxyethyl)-AMP <=> AMP. N6-(1,2-Dicarboxyethyl)-AMP <=> Fumarate + AMP (R01083, EC 4.3.2.2). Catalysed by adenylosuccinate lyase: purB.
3. AMP <=> ADP. ATP + AMP <=> 2 ADP (R00127, EC 2.7.4.3). Catalysed by adenylate kinase: EC958_0613.
4. ADP <=> ATP. ATP + NDP <=> ADP + Nucleoside triphosphate (R00331, EC 2.7.4.6). Catalysed by nucleoside-diphosphate kinase: EC958_2828.

[Polyamine biosynthesis, arginine => agmatine => putrescine => spermidine (module M00133, complete in this genome)]
1. L-Arginine <=> Agmatine. L-Arginine <=> Agmatine + CO2 (R00566, EC 4.1.1.19). Catalysed by arginine decarboxylase: EC958_4597; arginine decarboxylase: speA (EC958_5055).
2. Agmatine <=> Putrescine. Agmatine + H2O <=> Putrescine + Urea (R01157, EC 3.5.3.11). Catalysed by agmatinase: speB (EC958_5053).
3. New starting compound: S-Adenosyl-L-methionine <=> S-Adenosylmethioninamine. S-Adenosyl-L-methionine + H+ <=> S-Adenosylmethioninamine + CO2 (R00178, EC 4.1.1.50). Catalysed by S-adenosylmethionine decarboxylase: speD (EC958_0262).
4. S-Adenosylmethioninamine + Putrescine <=> Spermidine. S-Adenosylmethioninamine + Putrescine <=> 5'-Methylthioadenosine + Spermidine (R01920, EC 2.5.1.16). Catalysed by spermidine synthase: speE (EC958_0263).

[CMP-KDO biosynthesis, ribulose-5P => CMP-KDO (module M00063, complete in this genome)]
1. D-Ribulose 5-phosphate <=> D-Arabinose 5-phosphate. D-Arabinose 5-phosphate <=> D-Ribulose 5-phosphate (R01530, EC 5.3.1.13). Catalysed by arabinose-5-phosphate isomerase: EC958_3114, kpsF (EC958_3333), yrbH (EC958_3597).
2. D-Arabinose 5-phosphate <=> 3-Deoxy-D-manno-octulosonate 8-phosphate. 3-Deoxy-D-manno-octulosonate 8-phosphate + Orthophosphate <=> Phosphoenolpyruvate + D-Arabinose 5-phosphate + H2O (R03254, EC 2.5.1.55). Catalysed by 2-dehydro-3-deoxyphosphooctonate aldolase (KDO 8-P synthase): kdsA (EC958_1483).
3. 3-Deoxy-D-manno-octulosonate 8-phosphate <=> 3-Deoxy-D-manno-octulosonate. 3-Deoxy-D-manno-octulosonate 8-phosphate + H2O <=> 3-Deoxy-D-manno-octulosonate + Orthophosphate (R03350, EC 3.1.3.45). Catalysed by 3-deoxy-D-manno-octulosonate 8-phosphate phosphatase (KDO 8-P phosphatase): yrbI (EC958_3598).
4. 3-Deoxy-D-manno-octulosonate <=> CMP-3-deoxy-D-manno-octulosonate. CTP + 3-Deoxy-D-manno-octulosonate <=> Diphosphate + CMP-3-deoxy-D-manno-octulosonate (R03351, EC 2.7.7.38). Catalysed by 3-deoxy-manno-octulosonate cytidylyltransferase (CMP-KDO synthetase): kdsB (EC958_1129), kpsU (EC958_3336).

[Assimilatory sulfate reduction, sulfate => H2S (module M00176, complete in this genome)]
1. Sulfate <=> Adenylyl sulfate. ATP + Sulfate <=> Diphosphate + Adenylyl sulfate (R00529, EC 2.7.7.4). Catalysed by sulfate adenylyltransferase subunit 1: cysN (EC958_3022); sulfate adenylyltransferase subunit 2: cysD (EC958_3023).
2. Adenylyl sulfate <=> 3'-Phosphoadenylyl sulfate. ATP + Adenylyl sulfate <=> ADP + 3'-Phosphoadenylyl sulfate (R00509, EC 2.7.1.25). Catalysed by adenylylsulfate kinase: cysC (EC958_3021).
3. 3'-Phosphoadenylyl sulfate <=> Sulfite. Thioredoxin + 3'-Phosphoadenylyl sulfate <=> Thioredoxin disulfide + Sulfite + Adenosine 3',5'-bisphosphate (R02021, EC 1.8.4.8). Catalysed by phosphoadenosine phosphosulfate reductase: cysH (EC958_3026).
4. Sulfite <=> Hydrogen sulfide. Hydrogen sulfide + 3 NADP+ + 3 H2O <=> Sulfite + 3 NADPH + 3 H+ (R00858, EC 1.8.1.2). Catalysed by sulfite reductase (NADPH) flavoprotein alpha-component: cysJ (EC958_3028); sulfite reductase (NADPH) hemoprotein beta-component: cysI (EC958_3027).
